# De Novo Triacylglycerol Biosynthesis TG(20:2(11Z,14Z)/22:0/22:5(7Z,10Z,13Z,16Z,19Z)) (SMP0076551, PW077567)

Organism: Bos taurus
Category: Metabolic
Propagated by homology from PW035660

## Summary
A triglyceride (TG, triacylglycerol, TAG, or triacylglyceride) is an ester derived from glycerol and three fatty acids. Triglycerides are the main constituents of body fat in humans and other animals, as well as vegetable fat. They are also present in the blood to enable the bidirectional transference of adipose fat and blood glucose from the liver, and are a major component of human skin oils (Wikipedia). De novo biosynthesis of triglycerides is also known as the phosphatidic acid pathway, and it is mainly associated with the liver and adipose tissue. All membrane-localized enzymes are coloured dark green in the image. First, dihydroxyacetone phosphate (or glycerone phosphate) from glycolysis is used by the cytosolic enzyme glycerol-3-phosphate dehydrogenase [NAD(+)] to synthesize sn-glycerol 3-phosphate. Second, the mitochondrial outer membrane enzyme glycerol-3-phosphate acyltransferase esterifies an acyl-group to the sn-1 position of sn-glycerol 3-phosphate to form 1-acyl-sn-glycerol 3-phosphate (lysophosphatidic acid or LPA). The next three steps are localized to the endoplasmic reticulum membrane. The enzyme 1-acyl-sn-glycerol-3-phosphate acyltransferase converts LPA into phosphatidic acid (1,2-diacyl-sn-glycerol 3-phosphate) by esterifying an acyl-group to the sn-2 position of the glycerol backbone. Next, magnesium-dependent phosphatidate phosphatase catalyzes the conversion of phosphatidic acid into diacylglycerol. Last, the enzyme diacylglycerol O-acyltransferase synthesizes triacylglycerol from diacylglycerol and a fatty acyl-CoA.

## Reactions and transport
1. NADH + Dihydroxyacetone phosphate + Hydrogen Ion => NAD + Glycerol 3-phosphate; catalyst: Glycerol-3-phosphate dehydrogenase [NAD(+)], cytoplasmic (GPD1)
2. Eicosadienoyl-CoA + Glycerol 3-phosphate => Coenzyme A + LPA(20:2(11Z,14Z)/0:0); catalyst: Dihydroxyacetone phosphate acyltransferase (GNPAT)
3. Transport: LPA(20:2(11Z,14Z)/0:0) [Mitochondrial Outer Membrane] => LPA(20:2(11Z,14Z)/0:0) [Endoplasmic Reticulum Membrane]
4. Docosanoyl-CoA + LPA(20:2(11Z,14Z)/0:0) => Coenzyme A + PA(20:2(11Z,14Z)/22:0); catalyst: 1-acyl-sn-glycerol-3-phosphate acyltransferase alpha (AGPAT1)
5. Water + PA(20:2(11Z,14Z)/22:0) => DG(20:2(11Z,14Z)/22:0/0:0) + Phosphate; catalyst: Lipin 1 (LPIN1)
6. Clupanodonoyl-CoA + DG(20:2(11Z,14Z)/22:0/0:0) => Coenzyme A + TG(20:2(11Z,14Z)/22:0/22:5(7Z,10Z,13Z,16Z,19Z)); catalyst: Diacylglycerol O-acyltransferase 1 (DGAT1)

## Linked pathways
Glycolysis via Dihydroxyacetone phosphate

## Proteins
Glycerol-3-phosphate dehydrogenase [NAD(+)], cytoplasmic (GPD1, Q5EA88); Dihydroxyacetone phosphate acyltransferase (GNPAT, A4IF87); Lipin 1 (LPIN1, E1BPE8); Diacylglycerol O-acyltransferase 1 (DGAT1, Q8MK44); 1-acyl-sn-glycerol-3-phosphate acyltransferase alpha (AGPAT1, Q95JH2)

## Metabolites
Clupanodonoyl-CoA; Coenzyme A; DG(20:2(11Z,14Z)/22:0/0:0); Dihydroxyacetone phosphate; Docosanoyl-CoA; Eicosadienoyl-CoA; Glycerol 3-phosphate; Hydrogen Ion; LPA(20:2(11Z,14Z)/0:0); NAD; NADH; PA(20:2(11Z,14Z)/22:0); Phosphate; TG(20:2(11Z,14Z)/22:0/22:5(7Z,10Z,13Z,16Z,19Z)); Water

## References
PMID 8944226